A KEGG organism pathway
Organism: Lactococcus lactis subsp. cremoris SK11 (Prokaryotes > Bacteria > Bacilli > Lactococcus) (part 3 of 5)
Projected from a reference pathway through KEGG orthologs, so not all of it need apply to this organism.

[Reaction sequence 32]
1. L-Glutamine <=> Carbamoyl phosphate. 2 ATP + L-Glutamine + HCO3- + H2O <=> 2 ADP + Orthophosphate + L-Glutamate + Carbamoyl phosphate (R00575, EC 6.3.5.5). Catalysed by carbamoyl-phosphate synthase large subunit: LACR_1498; carbamoyl-phosphate synthase small subunit: LACR_1709.
2. Carbamoyl phosphate <=> N-Carbamoyl-L-aspartate. Carbamoyl phosphate + L-Aspartate <=> Orthophosphate + N-Carbamoyl-L-aspartate (R01397, EC 2.1.3.2). Catalysed by aspartate carbamoyltransferase catalytic subunit: LACR_1710.
3. N-Carbamoyl-L-aspartate <=> (S)-Dihydroorotate. (S)-Dihydroorotate + H2O <=> N-Carbamoyl-L-aspartate (R01993, EC 3.5.2.3). Catalysed by dihydroorotase: LACR_1160.
4. (S)-Dihydroorotate <=> Orotate. (S)-Dihydroorotate + Fumarate <=> Orotate + Succinate (R01867, EC 1.3.98.1). Catalysed by dihydroorotate dehydrogenase (fumarate): LACR_1644. Alternatively: (S)-Dihydroorotate + NAD+ <=> Orotate + H+ + NADH (R01869, EC 1.3.1.14). Catalysed by dihydroorotate dehydrogenase electron transfer subunit: LACR_1470; dihydroorotate dehydrogenase (NAD+) catalytic subunit: LACR_1469.
5. Orotate + 5-Phospho-alpha-D-ribose 1-diphosphate <=> Orotidine 5'-phosphate. Orotidine 5'-phosphate + Diphosphate <=> Orotate + 5-Phospho-alpha-D-ribose 1-diphosphate (R01870, EC 2.4.2.10). Catalysed by orotate phosphoribosyltransferase: LACR_1159.
6. Orotidine 5'-phosphate <=> UMP. Orotidine 5'-phosphate <=> UMP + CO2 (R00965, EC 4.1.1.23). Catalysed by orotidine-5'-phosphate decarboxylase: LACR_1468.

[Reaction sequence 33 (genes listed for only part of it)]
1. L-Aspartate <=> 4-Phospho-L-aspartate. Reaction R00480 (LACR_0783), as in step 1 of reaction sequence 9.
2. 4-Phospho-L-aspartate <=> L-Aspartate 4-semialdehyde. Reaction R02291 (LACR_1731), as in step 2 of reaction sequence 9.
3. L-Aspartate 4-semialdehyde <=> L-Homoserine. Reaction R01773 (LACR_1280), as in step 3 of reaction sequence 9. Alternatively: Reaction R01775 (LACR_1280), as in step 3 of reaction sequence 9.
4. L-Homoserine <=> O-Succinyl-L-homoserine. Reaction R01777. No gene is listed for this step.
5. O-Succinyl-L-homoserine <=> L-Cystathionine. Reaction R03260. No gene is listed for this step.
6. From the product of step 3: L-Homoserine <=> O-Phospho-L-homoserine. Reaction R01771 (LACR_1281), as in step 4 of reaction sequence 9.
7. O-Phospho-L-homoserine <=> L-Cystathionine. Reaction R13363. No gene is listed for this step.
8. L-Cystathionine <=> L-Homocysteine. L-Cystathionine + H2O <=> L-Homocysteine + Ammonia + Pyruvate (R01286, EC 4.4.1.13). Catalysed by cysteine-S-conjugate beta-lyase: LACR_0831; cysteine-S-conjugate beta-lyase: LACR_2187.
9. L-Homocysteine <=> L-Methionine. 5-Methyltetrahydropteroyltri-L-glutamate + L-Homocysteine <=> Tetrahydropteroyltri-L-glutamate + L-Methionine (R04405, EC 2.1.1.14). Catalysed by 5-methyltetrahydropteroyltriglutamate--homocysteine methyltransferase: LACR_1368.

[Reaction sequence 34 (genes listed for only part of it)]
1. Phosphoenolpyruvate + D-Erythrose 4-phosphate <=> 2-Dehydro-3-deoxy-D-arabino-heptonate 7-phosphate. Phosphoenolpyruvate + D-Erythrose 4-phosphate + H2O <=> 2-Dehydro-3-deoxy-D-arabino-heptonate 7-phosphate + Orthophosphate (R01826, EC 2.5.1.54). Catalysed by 3-deoxy-7-phosphoheptulonate synthase: LACR_0102.
2. 2-Dehydro-3-deoxy-D-arabino-heptonate 7-phosphate <=> 3-Dehydroquinate. 2-Dehydro-3-deoxy-D-arabino-heptonate 7-phosphate <=> 3-Dehydroquinate + Orthophosphate (R03083, EC 4.2.3.4). Catalysed by 3-dehydroquinate synthase: LACR_1920.
3. 3-Dehydroquinate <=> 3-Dehydroshikimate. 3-Dehydroquinate <=> 3-Dehydroshikimate + H2O (R03084, EC 4.2.1.10). Catalysed by 3-dehydroquinate dehydratase I: LACR_1805.
4. 3-Dehydroshikimate <=> Shikimate. Reaction R02413. No gene is listed for this step.
5. Shikimate <=> Shikimate 3-phosphate. ATP + Shikimate <=> ADP + Shikimate 3-phosphate (R02412, EC 2.7.1.71). Catalysed by shikimate kinase: LACR_1906.
6. Shikimate 3-phosphate <=> 5-O-(1-Carboxyvinyl)-3-phosphoshikimate. Phosphoenolpyruvate + Shikimate 3-phosphate <=> Orthophosphate + 5-O-(1-Carboxyvinyl)-3-phosphoshikimate (R03460, EC 2.5.1.19). Catalysed by 3-phosphoshikimate 1-carboxyvinyltransferase: LACR_1907.
7. 5-O-(1-Carboxyvinyl)-3-phosphoshikimate <=> Chorismate. 5-O-(1-Carboxyvinyl)-3-phosphoshikimate <=> Chorismate + Orthophosphate (R01714, EC 4.2.3.5). Catalysed by chorismate synthase: LACR_1916.

[Reaction sequence 35 (genes listed for only part of it)]
1. Acetyl-CoA <=> Acetoacetyl-CoA. 2 Acetyl-CoA <=> CoA + Acetoacetyl-CoA (R00238, EC 2.3.1.9). Catalysed by acetyl-CoA C-acetyltransferase: LACR_1665, LACR_1956.
2. Acetoacetyl-CoA + Acetyl-CoA <=> (S)-3-Hydroxy-3-methylglutaryl-CoA. (S)-3-Hydroxy-3-methylglutaryl-CoA + CoA <=> Acetyl-CoA + H2O + Acetoacetyl-CoA (R01978, EC 2.3.3.10). Catalysed by hydroxymethylglutaryl-CoA synthase: LACR_1666.
3. (S)-3-Hydroxy-3-methylglutaryl-CoA <=> (R)-Mevalonate. Reaction R02082. No gene is listed for this step.
4. (R)-Mevalonate <=> (R)-5-Phosphomevalonate. ATP + (R)-Mevalonate <=> ADP + (R)-5-Phosphomevalonate (R02245, EC 2.7.1.36). Catalysed by mevalonate kinase: LACR_0454.
5. (R)-5-Phosphomevalonate <=> (R)-5-Diphosphomevalonate. ATP + (R)-5-Phosphomevalonate <=> ADP + (R)-5-Diphosphomevalonate (R03245, EC 2.7.4.2). Catalysed by phosphomevalonate kinase: LACR_0456.
6. (R)-5-Diphosphomevalonate <=> Isopentenyl diphosphate. ATP + (R)-5-Diphosphomevalonate <=> ADP + Orthophosphate + Isopentenyl diphosphate + CO2 (R01121, EC 4.1.1.33). Catalysed by diphosphomevalonate decarboxylase: LACR_0455.
7. Isopentenyl diphosphate <=> Dimethylallyl diphosphate (R01123, EC 5.3.3.2). Catalysed by isopentenyl-diphosphate Delta-isomerase: LACR_0457.

[Reaction sequence 36 (genes listed for only part of it)]
1. IMP <=> Xanthosine 5'-phosphate. IMP + NAD+ + H2O <=> Xanthosine 5'-phosphate + NADH + H+ (R01130, EC 1.1.1.205). Catalysed by IMP dehydrogenase: LACR_0225.
2. Xanthosine 5'-phosphate <=> GMP. ATP + Xanthosine 5'-phosphate + Ammonia <=> AMP + Diphosphate + GMP (R01230, EC 6.3.5.2). Catalysed by GMP synthase (glutamine-hydrolysing): LACR_1583. Alternatively: ATP + Xanthosine 5'-phosphate + L-Glutamine + H2O <=> AMP + Diphosphate + GMP + L-Glutamate (R01231, EC 6.3.5.2). Catalysed by GMP synthase (glutamine-hydrolysing): LACR_1583.
3. GMP <=> GDP. ATP + GMP <=> ADP + GDP (R00332, EC 2.7.4.8). Catalysed by guanylate kinase: LACR_2158.
4. GDP <=> GTP. Reaction R00330. No gene is listed for this step.

[Reaction sequence 37 (genes listed for only part of it)]
1. ADP <=> dADP. dADP + Thioredoxin disulfide + H2O <=> Thioredoxin + ADP (R02017, EC 1.17.4.1). Catalysed by ribonucleoside-diphosphate reductase alpha chain: LACR_1061; ribonucleoside-diphosphate reductase beta chain: LACR_1060.
2. dADP <=> dATP. Reaction R01137. No gene is listed for this step.
3. New starting compound: GDP <=> dGDP. dGDP + Thioredoxin disulfide + H2O <=> GDP + Thioredoxin (R02019, EC 1.17.4.1). Catalysed by ribonucleoside-diphosphate reductase alpha chain: LACR_1061; ribonucleoside-diphosphate reductase beta chain: LACR_1060.
4. dGDP <=> dGTP. Reaction R01857. No gene is listed for this step.
5. New starting compound: CDP <=> dCDP. dCDP + Thioredoxin disulfide + H2O <=> Thioredoxin + CDP (R02024, EC 1.17.4.1). Catalysed by ribonucleoside-diphosphate reductase alpha chain: LACR_1061; ribonucleoside-diphosphate reductase beta chain: LACR_1060.
6. dCDP <=> dCTP. Reaction R02326. No gene is listed for this step.
7. New starting compound: UDP <=> dUDP. dUDP + Thioredoxin disulfide + H2O <=> Thioredoxin + UDP (R02018, EC 1.17.4.1). Catalysed by ribonucleoside-diphosphate reductase alpha chain: LACR_1061; ribonucleoside-diphosphate reductase beta chain: LACR_1060.
8. dUDP <=> dUTP. Reaction R02331. No gene is listed for this step.

[Reaction sequence 38]
1. 3-Methyl-2-oxobutanoic acid + Acetyl-CoA <=> alpha-Isopropylmalate. alpha-Isopropylmalate + CoA <=> Acetyl-CoA + 3-Methyl-2-oxobutanoic acid + H2O (R01213, EC 2.3.3.13). Catalysed by 2-isopropylmalate synthase: LACR_1323.
2. alpha-Isopropylmalate => (2R,3S)-3-Isopropylmalate. alpha-Isopropylmalate <=> 2-Isopropylmaleate + H2O (R03968, EC 4.2.1.33). Catalysed by 3-isopropylmalate/(R)-2-methylmalate dehydratase large subunit: LACR_1317. Then: (2R,3S)-3-Isopropylmalate <=> 2-Isopropylmaleate + H2O (R04001, EC 4.2.1.33). Catalysed by 3-isopropylmalate/(R)-2-methylmalate dehydratase large subunit: LACR_1317.
3. (2R,3S)-3-Isopropylmalate <=> 4-Methyl-2-oxopentanoate. (2R,3S)-3-Isopropylmalate + NAD+ <=> (2S)-2-Isopropyl-3-oxosuccinate + NADH + H+ (R04426, EC 1.1.1.85). Catalysed by 3-isopropylmalate dehydrogenase: LACR_1320. Then: 4-Methyl-2-oxopentanoate + CO2 <=> (2S)-2-Isopropyl-3-oxosuccinate (R01652). Non-enzymatic.

[Reaction sequence 39 (genes listed for only part of it)]
1. UDP <=> dUDP. Reaction R02018 (LACR_1061, LACR_1060), as in step 7 of reaction sequence 37.
2. dUDP <=> dUTP. Reaction R02331. No gene is listed for this step.
3. dUTP <=> dUMP. dUTP + H2O <=> dUMP + Diphosphate (R02100, EC 3.6.1.23). Catalysed by dUTP diphosphatase: LACR_0185, LACR_1122, LACR_1785, LACR_2118.
4. dUMP <=> dTMP. dUMP + 5,10-Methylenetetrahydrofolate <=> Dihydrofolate + dTMP (R02101, EC 2.1.1.45). Catalysed by thymidylate synthase: LACR_1631.
5. dTMP <=> dTDP. ATP + dTMP <=> ADP + dTDP (R02094, EC 2.7.4.9). Catalysed by dTMP kinase: LACR_0445.
6. dTDP <=> dTTP. Reaction R02093. No gene is listed for this step.

[Reaction sequence 40 (genes listed for only part of it)]
1. AMP <=> IMP. Reaction R00181. No gene is listed for this step.
2. IMP <=> Inosine. IMP + H2O <=> Inosine + Orthophosphate (R01126, EC 3.1.3.5). Catalysed by 5'-nucleotidase: LACR_1194.
3. From the substrate of step 1: AMP <=> Adenosine. AMP + H2O <=> Adenosine + Orthophosphate (R00183, EC 3.1.3.5). Catalysed by 5'-nucleotidase: LACR_1194.
4. Adenosine <=> Inosine. Adenosine + H2O <=> Inosine + Ammonia (R01560, EC 3.5.4.4). Catalysed by adenosine deaminase: LACR_0321.
5. Inosine <=> Hypoxanthine. Inosine + Orthophosphate <=> Hypoxanthine + alpha-D-Ribose 1-phosphate (R01863, EC 2.4.2.1). Catalysed by purine-nucleoside phosphorylase: LACR_1003.
6. Hypoxanthine <=> Xanthine. Reaction R01768 or R01769. No gene is listed for this step.
7. Xanthine <=> Urate. Reaction R02103 or R02107. No gene is listed for this step.

[Reaction sequence 41]
1. Chorismate <=> Prephenate (R01715, EC 5.4.99.5). Catalysed by chorismate mutase: LACR_2509.
2. Prephenate <=> Phenylpyruvate. Prephenate <=> Phenylpyruvate + H2O + CO2 (R01373, EC 4.2.1.51). Catalysed by prephenate dehydratase: LACR_1905.
3. Phenylpyruvate <=> L-Phenylalanine. L-Phenylalanine + 2-Oxoglutarate <=> Phenylpyruvate + L-Glutamate (R00694, EC 2.6.1.9). Catalysed by histidinol-phosphate aminotransferase: LACR_1336.

[Reaction sequence 42]
1. Chorismate <=> Prephenate. Reaction R01715 (LACR_2509), as in step 1 of reaction sequence 41.
2. Prephenate <=> 3-(4-Hydroxyphenyl)pyruvate. Prephenate + NAD+ <=> 3-(4-Hydroxyphenyl)pyruvate + CO2 + NADH + H+ (R01728, EC 1.3.1.12). Catalysed by prephenate dehydrogenase: LACR_1908.
3. 3-(4-Hydroxyphenyl)pyruvate <=> L-Tyrosine. L-Tyrosine + 2-Oxoglutarate <=> 3-(4-Hydroxyphenyl)pyruvate + L-Glutamate (R00734, EC 2.6.1.9). Catalysed by histidinol-phosphate aminotransferase: LACR_1336.

[Reaction sequence 43 (genes listed for only part of it)]
1. IMP <=> N6-(1,2-Dicarboxyethyl)-AMP. GTP + IMP + L-Aspartate <=> GDP + Orthophosphate + N6-(1,2-Dicarboxyethyl)-AMP (R01135, EC 6.3.4.4). Catalysed by adenylosuccinate synthase: LACR_2207.
2. N6-(1,2-Dicarboxyethyl)-AMP <=> AMP. N6-(1,2-Dicarboxyethyl)-AMP <=> Fumarate + AMP (R01083, EC 4.3.2.2). Catalysed by adenylosuccinate lyase: LACR_1804.
3. AMP <=> ADP. ATP + AMP <=> 2 ADP (R00127, EC 2.7.4.3). Catalysed by adenylate kinase: LACR_2380.
4. ADP <=> ATP. Reaction R00331. No gene is listed for this step.

[Reaction sequence 44 (genes listed for only part of it)]
1. UMP <=> UDP. ATP + UMP <=> ADP + UDP (R00158, EC 2.7.4.22). Catalysed by uridylate kinase: LACR_2292.
2. UDP <=> UTP. Reaction R00156. No gene is listed for this step.
3. UTP <=> CTP. ATP + UTP + Ammonia <=> ADP + Orthophosphate + CTP (R00571, EC 6.3.4.2). Catalysed by CTP synthase: LACR_0497. Alternatively: ATP + UTP + L-Glutamine + H2O <=> ADP + Orthophosphate + CTP + L-Glutamate (R00573, EC 6.3.4.2). Catalysed by CTP synthase: LACR_0497.
4. CTP <=> CDP. Reaction R00570. No gene is listed for this step.

[Reaction sequence 45 (genes listed for only part of it)]
1. Pantothenate <=> D-4'-Phosphopantothenate. ATP + Pantothenate <=> ADP + D-4'-Phosphopantothenate (R03018, EC 2.7.1.33). Catalysed by type I pantothenate kinase: LACR_1533.
2. D-4'-Phosphopantothenate <=> (R)-4'-Phosphopantothenoyl-L-cysteine. CTP + D-4'-Phosphopantothenate + L-Cysteine <=> CMP + Diphosphate + (R)-4'-Phosphopantothenoyl-L-cysteine (R04231, EC 6.3.2.5). Catalysed by phosphopantothenate---cysteine ligase (CTP): LACR_0592.
3. (R)-4'-Phosphopantothenoyl-L-cysteine <=> Pantetheine 4'-phosphate. Reaction R03269. No gene is listed for this step.
4. Pantetheine 4'-phosphate <=> Dephospho-CoA. ATP + Pantetheine 4'-phosphate <=> Diphosphate + Dephospho-CoA (R03035, EC 2.7.7.3). Catalysed by pantetheine-phosphate adenylyltransferase: LACR_2464.
5. Dephospho-CoA <=> CoA. ATP + Dephospho-CoA <=> ADP + CoA (R00130, EC 2.7.1.24). Catalysed by dephospho-CoA kinase: LACR_0692.

[Reaction sequence 46 (genes listed for only part of it)]
1. L-Methionine <=> S-Adenosyl-L-methionine. Orthophosphate + Diphosphate + S-Adenosyl-L-methionine <=> ATP + L-Methionine + H2O (R00177, EC 2.5.1.6). Catalysed by S-adenosylmethionine synthetase: LACR_2161.
2. S-Adenosyl-L-methionine <=> S-Adenosyl-L-homocysteine. Reaction R10404. No gene is listed for this step.
3. S-Adenosyl-L-homocysteine <=> S-Ribosyl-L-homocysteine. S-Adenosyl-L-homocysteine + H2O <=> S-Ribosyl-L-homocysteine + Adenine (R00194, EC 3.2.2.9). Catalysed by adenosylhomocysteine nucleosidase: LACR_2076.
4. S-Ribosyl-L-homocysteine <=> L-Homocysteine. S-Ribosyl-L-homocysteine <=> (S)-4,5-Dihydroxypentane-2,3-dione + L-Homocysteine (R01291, EC 4.4.1.21). Catalysed by S-ribosylhomocysteine lyase: LACR_0270.
5. L-Homocysteine <=> L-Cystathionine. Reaction R10305. No gene is listed for this step.
6. L-Cystathionine <=> L-Cysteine. Reaction R01001. No gene is listed for this step.

[Reaction sequence 47 (genes listed for only part of it)]
1. GMP <=> Guanosine. GMP + H2O <=> Guanosine + Orthophosphate (R01227, EC 3.1.3.5). Catalysed by 5'-nucleotidase: LACR_1194.
2. Guanosine <=> Guanine. Guanosine + Orthophosphate <=> Guanine + alpha-D-Ribose 1-phosphate (R02147, EC 2.4.2.1). Catalysed by purine-nucleoside phosphorylase: LACR_1003.
3. Guanine <=> Xanthine. Reaction R01676. No gene is listed for this step.
4. Xanthine <=> Urate. Reaction R02103 or R02107. No gene is listed for this step.

[Reaction sequence 48 (genes listed for only part of it)]
1. Sedoheptulose 7-phosphate <=> D-glycero-alpha-D-manno-Heptose 7-phosphate (R09769, EC 5.3.1.28). Catalysed by D-sedoheptulose 7-phosphate isomerase: LACR_2365.
2. D-glycero-alpha-D-manno-Heptose 7-phosphate <=> D-glycero-alpha-D-manno-Heptose 1,7-bisphosphate. Reaction R09770. No gene is listed for this step.
3. D-glycero-alpha-D-manno-Heptose 1,7-bisphosphate <=> D-glycero-alpha-D-manno-Heptose 1-phosphate. D-glycero-alpha-D-manno-Heptose 1,7-bisphosphate + H2O <=> D-glycero-alpha-D-manno-Heptose 1-phosphate + Orthophosphate (R09771, EC 3.1.3.83). Catalysed by D-glycero-D-manno-heptose 1,7-bisphosphate phosphatase: LACR_2364.
4. D-glycero-alpha-D-manno-Heptose 1-phosphate <=> GDP-D-glycero-alpha-D-manno-heptose. Reaction R09772. No gene is listed for this step.

[Further reactions]
* 3-Oxohexanoyl-CoA <=> Butanoyl-CoA + Acetyl-CoA. Acetyl-CoA + Butanoyl-CoA <=> CoA + 3-Oxohexanoyl-CoA (R01177, EC 2.3.1.9). Catalysed by acetyl-CoA C-acetyltransferase: LACR_1665, LACR_1956.
* Catechol <=> 2-Hydroxymuconate semialdehyde. Catechol + Oxygen <=> 2-Hydroxymuconate semialdehyde (R00816, EC 1.13.11.2). Catalysed by catechol 2,3-dioxygenase: LACR_0982.
* 2-Hydroxymuconate <=> gamma-Oxalocrotonate (R03966, EC 5.3.2.6). Catalysed by 4-oxalocrotonate tautomerase: LACR_0593.
* Acetaldehyde <=> Acetyl-CoA. Acetaldehyde + CoA + NAD+ <=> Acetyl-CoA + NADH + H+ (R00228, EC 1.2.1.10). Catalysed by acetaldehyde dehydrogenase / alcohol dehydrogenase: LACR_2457.
* 4-Methylcatechol <=> 2-Hydroxy-5-methyl-cis,cis-muconic semialdehyde. 4-Methylcatechol + Oxygen <=> 2-Hydroxy-5-methyl-cis,cis-muconic semialdehyde (R05295, EC 1.13.11.2). Catalysed by catechol 2,3-dioxygenase: LACR_0982.
* 2-Hydroxy-5-methyl-cis,cis-muconate <=> 2-Oxo-5-methyl-cis-muconate (R05389, EC 5.3.2.6). Catalysed by 4-oxalocrotonate tautomerase: LACR_0593.
* Pyruvate <=> Oxaloacetate. ATP + Pyruvate + HCO3- <=> ADP + Orthophosphate + Oxaloacetate (R00344, EC 6.4.1.1). Catalysed by pyruvate carboxylase: LACR_0696.
* 2-Oxoglutarate <=> Isocitrate. Isocitrate + NADP+ <=> 2-Oxoglutarate + CO2 + NADPH + H+ (R00267, EC 1.1.1.42). Catalysed by isocitrate dehydrogenase: LACR_0699.
* Isocitrate <=> Oxalosuccinate. Isocitrate + NADP+ <=> Oxalosuccinate + NADPH + H+ (R01899, EC 1.1.1.42). Catalysed by isocitrate dehydrogenase: LACR_0699.
* Oxalosuccinate <=> 2-Oxoglutarate. Oxalosuccinate <=> 2-Oxoglutarate + CO2 (R00268, EC 1.1.1.42). Catalysed by isocitrate dehydrogenase: LACR_0699.
* 2-Oxoglutarate <=> L-Glutamate. L-Glutamate + NADP+ + H2O <=> 2-Oxoglutarate + Ammonia + NADPH + H+ (R00248, EC 1.4.1.13). Catalysed by glutamate synthase (NADPH) large chain: LACR_1407; glutamate synthase (NADPH) small chain: LACR_1406.
* D-Erythrose 4-phosphate + Glycerone phosphate <=> Sedoheptulose 1,7-bisphosphate. Sedoheptulose 1,7-bisphosphate <=> Glycerone phosphate + D-Erythrose 4-phosphate (R01829, EC 4.1.2.13). Catalysed by fructose-bisphosphate aldolase, class II: LACR_2168.
* 5'-Methylthioadenosine <=> 5-Methylthio-D-ribose. 5'-Methylthioadenosine + H2O <=> Adenine + 5-Methylthio-D-ribose (R01401, EC 3.2.2.9). Catalysed by adenosylhomocysteine nucleosidase: LACR_2076.
* D-Glycerate <=> 2-Phospho-D-glycerate. D-Glycerate + ATP <=> 2-Phospho-D-glycerate + ADP (R08572, EC 2.7.1.165). Catalysed by glycerate 2-kinase: LACR_0925.
* L-Glutamate <=> L-Glutamyl-tRNA(Glu). tRNA(Glu) + L-Glutamate + ATP <=> L-Glutamyl-tRNA(Glu) + Diphosphate + AMP (R05578, EC 6.1.1.24). Catalysed by nondiscriminating glutamyl-tRNA synthetase: LACR_2346.
* Protoporphyrin <=> Heme. Protoporphyrin + Fe2+ <=> Heme + 2 H+ (R00310, EC 4.98.1.1). Catalysed by protoporphyrin/coproporphyrin ferrochelatase: LACR_1661.
* Glycine <=> Ammonia. Glycine + Tetrahydrofolate + NAD+ <=> 5,10-Methylenetetrahydrofolate + Ammonia + CO2 + NADH + H+ (R01221, EC 1.4.1.27). Catalysed by dihydrolipoyl dehydrogenase: LACR_0048.
* Uridine <=> alpha-D-Ribose 1-phosphate. Uridine + Orthophosphate <=> Uracil + alpha-D-Ribose 1-phosphate (R01876, EC 2.4.2.2, 2.4.2.3). Catalysed by pyrimidine-nucleoside phosphorylase: LACR_1531; uridine phosphorylase: LACR_0900.
* 4-Amino-5-hydroxymethyl-2-methylpyrimidine diphosphate + 2-(2-Carboxy-4-methylthiazol-5-yl)ethyl phosphate <=> Thiamin monophosphate. 4-Amino-5-hydroxymethyl-2-methylpyrimidine diphosphate + 2-(2-Carboxy-4-methylthiazol-5-yl)ethyl phosphate <=> Thiamin monophosphate + Diphosphate + CO2 (R10712, EC 2.5.1.3). Catalysed by thiamine-phosphate pyrophosphorylase: LACR_1375.
* 2-Methoxy-6-all-trans-polyprenyl-1,4-benzoquinol <=> 5-Methoxy-2-methyl-3-(all-trans-polyprenyl)benzene-1,4-diol. S-Adenosyl-L-methionine + 2-Methoxy-6-all-trans-polyprenyl-1,4-benzoquinol <=> S-Adenosyl-L-homocysteine + 5-Methoxy-2-methyl-3-(all-trans-polyprenyl)benzene-1,4-diol (R09737, EC 2.1.1.201). Catalysed by demethylmenaquinone methyltransferase / 2-methoxy-6-polyprenyl-1,4-benzoquinol methylase: LACR_1836.
* Coproporphyrin III <=> Fe-coproporphyrin III. Fe-coproporphyrin III + 2 H+ <=> Coproporphyrin III + Fe2+ (R11329, EC 4.99.1.9). Catalysed by protoporphyrin/coproporphyrin ferrochelatase: LACR_1661.
* Nicotinate D-ribonucleotide <=> Deamino-NAD+. ATP + Nicotinate D-ribonucleotide <=> Diphosphate + Deamino-NAD+ (R03005, EC 2.7.7.1, 2.7.7.18). Catalysed by nicotinate-nucleotide adenylyltransferase: LACR_0231, LACR_1200; HTH-type transcriptional regulator, transcriptional repressor of NAD biosynthesis genes: LACR_2249.
* Deamino-NAD+ <=> NAD+. ATP + Deamino-NAD+ + Ammonia <=> AMP + Diphosphate + NAD+ (R00189, EC 6.3.1.5). Catalysed by NAD+ synthase: LACR_1204.
* L-Leucine <=> 4-Methyl-2-oxopentanoate. L-Leucine + 2-Oxoglutarate <=> 4-Methyl-2-oxopentanoate + L-Glutamate (R01090, EC 2.6.1.42). Catalysed by branched-chain amino acid aminotransferase: LACR_1409.
* D-Fructose 6-phosphate <=> D-Mannose 6-phosphate. D-Mannose 6-phosphate <=> D-Fructose 6-phosphate (R00772, EC 5.3.1.8). Catalysed by mannose-6-phosphate isomerase: LACR_0819.
* D-Glyceraldehyde 3-phosphate + Pyruvate <=> 1-Deoxy-D-xylulose 5-phosphate. Pyruvate + D-Glyceraldehyde 3-phosphate <=> 1-Deoxy-D-xylulose 5-phosphate + CO2 (R05636, EC 2.2.1.7). Catalysed by 1-deoxy-D-xylulose-5-phosphate synthase: LACR_1572, LACR_1843.
* Pyruvate <=> L-Alanine. L-Alanine + 2-Oxoglutarate <=> Pyruvate + L-Glutamate (R00258, EC 2.6.1.2). Catalysed by alanine-synthesizing transaminase: LACR_0167.
* Anthraniloyl-CoA <=> 2-Methylquinolin-4-ol. Anthraniloyl-CoA + 2 Malonyl-CoA <=> 2-Methylquinolin-4-ol + 3 CO2 + 3 CoA (R12049, EC 2.3.1.-). Catalysed by acyl carrier protein: LACR_0822.
* Indoleglycerol phosphate <=> Indole. Indoleglycerol phosphate <=> Indole + D-Glyceraldehyde 3-phosphate (R02340, EC 4.2.1.20). Catalysed by tryptophan synthase alpha chain: LACR_1548; tryptophan synthase beta chain: LACR_1549.
* 2-Dehydropantoate <=> (R)-Pantoate. (R)-Pantoate + NADP+ <=> 2-Dehydropantoate + NADPH + H+ (R02472, EC 1.1.1.169). Catalysed by 2-dehydropantoate 2-reductase: LACR_1445.
* 5,10-Methylenetetrahydrofolate <=> 5-Methyltetrahydrofolate. 5-Methyltetrahydrofolate + NAD+ <=> 5,10-Methylenetetrahydrofolate + NADH + H+ (R07168, EC 1.5.1.54). Catalysed by methylenetetrahydrofolate reductase (NADH): LACR_1367.
* 2-Oxo-3-hydroxy-4-phosphobutanoate <=> O-Phospho-4-hydroxy-L-threonine. O-Phospho-4-hydroxy-L-threonine + 2-Oxoglutarate <=> 2-Oxo-3-hydroxy-4-phosphobutanoate + L-Glutamate (R05085, EC 2.6.1.52). Catalysed by phosphoserine aminotransferase: LACR_0619.
* Thiamin monophosphate <=> Thiamine. Thiamin monophosphate + H2O <=> Thiamine + Orthophosphate (R02135, EC 3.1.3.100). Catalysed by ribosome biogenesis GTPase / thiamine phosphate phosphatase: LACR_2198.
* Thiamine <=> Thiamin diphosphate. ATP + Thiamine <=> AMP + Thiamin diphosphate (R00619, EC 2.7.6.2). Catalysed by thiamine pyrophosphokinase: LACR_2014.
* Ammonia <=> L-Glutamine. ATP + L-Glutamate + Ammonia <=> ADP + Orthophosphate + L-Glutamine (R00253, EC 6.3.1.2). Catalysed by glutamine synthetase: LACR_2512.
* Sedoheptulose 7-phosphate <=> D-glycero-beta-D-manno-Heptose 7-phosphate (R05645, EC 5.3.1.28). Catalysed by D-sedoheptulose 7-phosphate isomerase: LACR_2365.
* D-glycero-beta-D-manno-Heptose 1,7-bisphosphate <=> D-glycero-beta-D-manno-Heptose 1-phosphate. D-glycero-beta-D-manno-Heptose 1,7-bisphosphate + H2O <=> D-glycero-beta-D-manno-Heptose 1-phosphate + Orthophosphate (R05647, EC 3.1.3.82). Catalysed by D-glycero-D-manno-heptose 1,7-bisphosphate phosphatase: LACR_2364.
* Ascorbate <=> L-Ascorbate 6-phosphate. Protein N(pi)-phospho-L-histidine + Ascorbate <=> Protein histidine + L-Ascorbate 6-phosphate (R07671, EC 2.7.1.194). Catalysed by ascorbate PTS system EIIB component: LACR_1736; ascorbate PTS system EIIC component: LACR_1735.
* D-Galacturonate <=> D-Tagaturonate (R01983, EC 5.3.1.12). Catalysed by glucuronate isomerase: LACR_1742.
* L-Serine <=> Pyruvate. L-Serine <=> Pyruvate + Ammonia (R00220, EC 4.3.1.17). Catalysed by L-serine dehydratase: LACR_0887, LACR_0888.
* Decaprenol phosphate + UDP-N-acetyl-D-glucosamine <=> GlcNAc-pyrophosphoryldecaprenol. UDP-N-acetyl-D-glucosamine + Decaprenol phosphate <=> UMP + GlcNAc-pyrophosphoryldecaprenol (R12075, EC 2.7.8.35). Catalysed by UDP-GlcNAc:undecaprenyl-phosphate/decaprenyl-phosphate GlcNAc-1-phosphate transferase: LACR_1975.
* 1D-myo-Inositol 3-phosphate <=> myo-Inositol. 1D-myo-Inositol 3-phosphate + H2O <=> myo-Inositol + Orthophosphate (R01187, EC 3.1.3.25). Catalysed by myo-inositol-1(or 4)-monophosphatase: LACR_0547.
* Glycerone <=> Glycerone phosphate. ATP + Glycerone <=> ADP + Glycerone phosphate (R01011, EC 2.7.1.29). Catalysed by triose/dihydroxyacetone kinase / FAD-AMP lyase (cyclizing): LACR_0250.
* (R)-2-Methylmalate <=> 2-Methylmaleate. (R)-2-Methylmalate <=> 2-Methylmaleate + H2O (R03896, EC 4.2.1.35). Catalysed by 3-isopropylmalate/(R)-2-methylmalate dehydratase large subunit: LACR_1317.
* 2-Methylmaleate <=> D-erythro-3-Methylmalate. 2-Methylmaleate + H2O <=> D-erythro-3-Methylmalate (R03898, EC 4.2.1.35). Catalysed by 3-isopropylmalate/(R)-2-methylmalate dehydratase large subunit: LACR_1317.
* D-erythro-3-Methylmalate <=> 2-Oxobutanoate. 2-Oxobutanoate + CO2 + NADH + H+ <=> D-erythro-3-Methylmalate + NAD+ (R00994, EC 1.1.1.85). Catalysed by 3-isopropylmalate dehydrogenase: LACR_1320.
* Dihydrolipoylprotein <=> Lipoylprotein. Dihydrolipoylprotein + NAD+ <=> Lipoylprotein + NADH + H+ (R03815, EC 1.8.1.4). Catalysed by dihydrolipoyl dehydrogenase: LACR_0048.
* 1-Acyl-sn-glycerol 3-phosphate <=> Phosphatidate. Phosphatidate + CoA <=> 1-Acyl-sn-glycerol 3-phosphate + Acyl-CoA (R02241, EC 2.3.1.51). Catalysed by 1-acyl-sn-glycerol-3-phosphate acyltransferase: LACR_0098.
* (S)-1-Pyrroline-5-carboxylate <=> L-Proline. L-Proline + NAD+ <=> (S)-1-Pyrroline-5-carboxylate + NADH + H+ (R01248, EC 1.5.1.2). Catalysed by pyrroline-5-carboxylate reductase: LACR_2080.
* Phosphatidate <=> CDP-diacylglycerol. CTP + Phosphatidate <=> Diphosphate + CDP-diacylglycerol (R01799, EC 2.7.7.41). Catalysed by phosphatidate cytidylyltransferase: LACR_2434.
* L-Arogenate <=> L-Phenylalanine. L-Arogenate <=> L-Phenylalanine + H2O + CO2 (R00691, EC 4.2.1.51). Catalysed by prephenate dehydratase: LACR_1905.
* Starch <=> D-Glucose 1-phosphate. Starch + Orthophosphate <=> Amylose + D-Glucose 1-phosphate (R02111, EC 2.4.1.1). Catalysed by glycogen phosphorylase: LACR_0727; 4-alpha-glucanotransferase: LACR_0723.
* UDP-alpha-D-galactose <=> UDP-alpha-D-galactofuranose (R00505, EC 5.4.99.9). Catalysed by UDP-galactopyranose mutase: LACR_0219.
* Hexadecanoic acid <=> Palmitoyl-CoA. ATP + Hexadecanoic acid + CoA <=> AMP + Palmitoyl-CoA + Diphosphate (R01280, EC 6.2.1.3). Catalysed by long-chain-fatty-acid---CoA ligase: LACR_1955.
* D-Ribose 5-phosphate <=> 5-Phospho-alpha-D-ribose 1-diphosphate. ATP + D-Ribose 5-phosphate <=> AMP + 5-Phospho-alpha-D-ribose 1-diphosphate (R01049, EC 2.7.6.1). Catalysed by ribose-phosphate pyrophosphokinase: LACR_0873, LACR_2049.
* 2-Oxoadipate <=> Glutaryl-CoA. 2-Oxoadipate + CoA + NAD+ <=> Glutaryl-CoA + CO2 + NADH + H+ (R01933, EC 1.2.1.-). Catalysed by dihydrolipoyl dehydrogenase: LACR_0048.
* Malonyl-[acyl-carrier protein] + Hexadecanoyl-[acp] <=> 3-Oxostearoyl-[acp]. Hexadecanoyl-[acp] + Malonyl-[acyl-carrier protein] <=> 3-Oxostearoyl-[acp] + Acyl-carrier protein + CO2 (R07762, EC 2.3.1.179). Catalysed by 3-oxoacyl-[acyl-carrier-protein] synthase II: LACR_0825.
* 3-Oxostearoyl-[acp] <=> (3R)-3-Hydroxyoctadecanoyl-[acyl-carrier protein]. 3-Oxostearoyl-[acp] + NADPH + H+ <=> (3R)-3-Hydroxyoctadecanoyl-[acyl-carrier protein] + NADP+ (R07763, EC 1.1.1.100). Catalysed by 3-oxoacyl-[acyl-carrier protein] reductase: LACR_0824, LACR_0845, LACR_1474, LACR_1960.

The pathway described above: Metabolic pathways - Lactococcus lactis subsp. cremoris SK11
KEGG pathway llc01100
